One subsystem of Path2Models BMID000000141224, a genome-scale metabolic model of Sinorhizobium medicae (strain WSM419): 16 reactions and 24 genes.
The model assigns no subsystems; reactions are grouped by the KEGG pathway of their KEGG reaction, so a group may be only a fragment of its pathway. Arrows are two-way because the pipeline did not curate directions.

reaction | equation | compartment | EC | gene rule | PMID
Acetyl-CoA:acetyl-CoA C-acetyltransferase | CoA + acetoacetyl-CoA(4-) ⇌ 2 acetyl-CoA(4-) | intracellular | 2.3.1.16, 2.3.1.9 | Smed_0145 or Smed_0499 or Smed_1439 or Smed_3117 or Smed_5094 or Smed_5096 | -
1-Deoxy-D-xylulose-5-phosphate pyruvate-lyase (carboxylating) | H(+) + pyruvate + D-glyceraldehyde 3-phosphate ⇌ CO(2) + 1-deoxy-D-xylulose 5-phosphate(2-) | intracellular | 2.2.1.7 | Smed_0492 or MetaCyc_GJAL_499_MONOMER | -
1-Deoxy-D-xylulose-5-phosphate isomeroreductase | H(+) + NADPH + 1-deoxy-D-xylulose 5-phosphate(2-) ⇌ 2-C-methyl-D-erythritol 4-phosphate(2-) + NADP(+) | intracellular | 1.1.1.267 | Smed_2879 or MetaCyc_GJAL_2929_MONOMER | -
CTP: 2-C-Methyl-D-erythritol 4-phosphate cytidylyltransferase | H(+) + diphosphate(3-) + 4-CDP-2-C-methyl-D-erythritol(2-) ⇌ H(+) + 2-C-methyl-D-erythritol 4-phosphate(2-) + CTP(3-) | intracellular | 2.7.7.60 | Smed_1087 or MetaCyc_GJAL_1513_MONOMER or MetaCyc_GJAL_1106_MONOMER | -
dimethyallyl diphosphate:NADP+ oxidoreductase | Dimethylallyl diphosphate + H2O + NADP(+) ⇌ H(+) + NADPH + 1-hydroxy-2-methyl-2-(E)-butenyl 4-diphosphate | intracellular | 1.17.1.2 | Smed_0527 or MetaCyc_GJAL_534_MONOMER | -
(E)-4-hydroxy-3-methylbut-2-en-1-yl-diphosphate:oxidized ferredoxin oxidoreductase (hydrating) | H(+) + 2-C-methyl-D-erythritol 2,4-cyclic diphosphate(2-) + 2 reduced ferredoxin ⇌ 2 oxidized ferredoxin + H2O + 1-hydroxy-2-methyl-2-(E)-butenyl 4-diphosphate | intracellular | 1.17.7.1 | Smed_3133 or MetaCyc_GJAL_3185_MONOMER | -
R08210 | Dimethylallyl diphosphate + H2O + NAD(+) ⇌ H(+) + NADH(2-) + 1-hydroxy-2-methyl-2-(E)-butenyl 4-diphosphate | intracellular | 1.17.1.2 | Smed_0527 | -
isopentenyl-diphosphate:NAD(P)+ oxidoreductase | H2O + NADP(+) + Isopentenyl diphosphate ⇌ H(+) + NADPH + 1-hydroxy-2-methyl-2-(E)-butenyl 4-diphosphate | intracellular | 1.17.1.2 | Smed_0527 or MetaCyc_GJAL_534_MONOMER | -
isopentenyl-diphosphate:NAD+ oxidoreductase | H2O + NAD(+) + Isopentenyl diphosphate ⇌ H(+) + NADH(2-) + 1-hydroxy-2-methyl-2-(E)-butenyl 4-diphosphate | intracellular | 1.17.1.2 | Smed_0527 | -
ATP:4-(Cytidine 5'-diphospho)-2-C-methyl-D-erythritol 2-phosphotransferase | H(+) + 4-CDP-2-C-methyl-D-erythritol 2-phosphate + ADP ⇌ 4-CDP-2-C-methyl-D-erythritol(2-) + ATP | intracellular | 2.7.1.148 | Smed_0456 or MetaCyc_GJAL_463_MONOMER | -
2-Phospho-4-(cytidine 5'-diphospho)-2-C-methyl-D-erythritol CMP-lyase (cyclizing) | 4-CDP-2-C-methyl-D-erythritol 2-phosphate ⇌ 2-C-methyl-D-erythritol 2,4-cyclic diphosphate(2-) + CMP | intracellular | 4.6.1.12 | Smed_1087 or MetaCyc_GJAL_1106_MONOMER | -
Isopentenyl-diphosphate delta3-delta2-isomerase | Dimethylallyl diphosphate ⇌ Isopentenyl diphosphate | intracellular | 5.3.3.2 | - | -
GPPSYN-RXN | Dimethylallyl diphosphate + Isopentenyl diphosphate ⇌ Geranyl diphosphate + diphosphate(3-) | intracellular | 2.5.1.1, 2.5.1.10, 2.5.1.29 | Smed_3122 | -
Geranyl-diphosphate:isopentenyl-diphosphate geranyltrans-transferase | Geranyl diphosphate + Isopentenyl diphosphate ⇌ diphosphate(3-) + Farnesyl diphosphate | intracellular | 2.5.1.1, 2.5.1.10, 2.5.1.29 | Smed_3122 | -
(2E,6E)-farnesyl-diphosphate:isopentenyl-diphosphate cistransferase (adding 8 isopentenyl units) | Farnesyl diphosphate + 8 Isopentenyl diphosphate ⇌ 8 diphosphate(3-) + Undecaprenyl diphosphate | intracellular | 2.5.1.31 | Smed_1135 or MetaCyc_GJAL_2524_MONOMER or MetaCyc_GJAL_1155_MONOMER | -
(2E,6E)-farnesyl-diphosphate:isopentenyl-diphosphate farnesyltranstransferase (adding 5 isopentenyl units) | Farnesyl diphosphate + 5 Isopentenyl diphosphate ⇌ 5 diphosphate(3-) + all-trans-Octaprenyl diphosphate | intracellular | 2.5.1.90 | Smed_0458 | -

Subsystem: Terpenoid backbone biosynthesis